Riboflavin metabolism in an organism or community that the file does not name
Subsystem of Model Exported from COBRA Toolbox (emilpaulitz/PCM), a genome-scale metabolic model of an organism or community that the file does not name. It holds 13 reactions and 8 genes.

- NADP+ + Reduced FMN <=> NADPH + H+, proton + FMN; Riboflavin-5-phosphate in the chloroplast. FMNH2:NADP+ oxidoreductase (EC 1.5.1.38, 1.5.1.39), encoded by Potri.007G057200 or Potri.005G112900. Evidence and GPR from Uniprot or BRENDA
- H2O, water + FMN; Riboflavin-5-phosphate => Orthophosphate + 2 H+, proton + Riboflavin in the chloroplast. FMN phosphatase; 3.1.3.102, encoded by LOC119984171.
- 4 H2O, water + Guanosine triphosphate <=> 2 Orthophosphate + Formate + H+, proton + 2,5-Diamino-6-(5-phospho-D-ribosylamino)pyrimidin-4(3H)-one in the chloroplast. GTP 7,8-8,9-dihydrolase (diphosphate-forming) (EC 3.5.4.25), encoded by LOC119984607.
- H2O, water + 5-Amino-6-(5'-phospho-D-ribitylamino)uracil <=> Orthophosphate + 2 H+, proton + 5-Amino-6-(1-D-ribitylamino)uracil in the chloroplast. 5-amino-6-(5-phospho-D-ribitylamino)uracil phosphohydrolase (EC 3.1.3.104), encoded by LOC119992028 or LOC120001036.
- H+, proton + Ribulose 5-phosphate => Formate + L-3,4-Dihydroxybutan-2-one 4-phosphate in the chloroplast. D-ribulose 5-phosphate formate-lyase (L-3,4-dihydroxybutan-2-one 4-phosphate-forming) (EC 4.1.99.12), no gene assigned.
- 5-Amino-6-(1-D-ribitylamino)uracil + L-3,4-Dihydroxybutan-2-one 4-phosphate <=> 2 H2O, water + Orthophosphate + 2 H+, proton + 6,7-Dimethyl-8-(D-ribityl)lumazine in the chloroplast. lumazine synthase; 2.5.1.78, encoded by LOC119980443.
- H2O, water + H+, proton + 2,5-Diamino-6-(5-phospho-D-ribosylamino)pyrimidin-4(3H)-one => Ammonia + 5-Amino-6-(5'-phosphoribosylamino)uracil in the chloroplast. diaminohydroxyphosphoribosylaminopyrimidine deaminase; 3.5.4.26, no gene assigned.
- NADPH + H+, proton + 5-Amino-6-(5'-phosphoribosylamino)uracil => NADP+ + 5-Amino-6-(5'-phospho-D-ribitylamino)uracil in the chloroplast. aminodioxyphosphoribosylaminopyrimidine reductase; 1.1.1.193, no gene assigned.
- H2O, water + FAD; Flavin adenine dinucleotide => Adenosine 5-monophosphate + 2 H+, proton + FMN; Riboflavin-5-phosphate in the chloroplast. FAD nucleotidohydrolase; 3.6.1.18, encoded by LOC120012786.
- Adenosine 5-triphosphate + H+, proton + FMN; Riboflavin-5-phosphate => Diphosphate, Pyrophosphate + FAD; Flavin adenine dinucleotide in the chloroplast. FAD synthase; 2.7.7.2, no gene assigned.
- Adenosine 5-triphosphate + H+, proton + Riboflavin => Adenosine 5-diphosphate + FMN; Riboflavin-5-phosphate in the chloroplast. riboflavin kinase; 2.7.1.26, no gene assigned.
- 2 6,7-Dimethyl-8-(D-ribityl)lumazine => 5-Amino-6-(1-D-ribitylamino)uracil + Riboflavin in the chloroplast. riboflavin synthase; 2.5.1.9, no gene assigned.
- Riboflavin [chloroplast] => Riboflavin [cytosol]. riboflavin transporter, no gene assigned. Riboflavin produced in chloroplasts and metabolized in plastid, cytosol, mitochondrion according to Sandoval et al 2008 ( 10.1074/jbc.M803416200 )

Genes: LOC119984607, LOC119992028, LOC120001036, LOC119980443, LOC119984171, LOC120012786, Potri.007G057200, Potri.005G112900